A KEGG organism pathway
Organism: Haemophilus influenzae F3047 (nontypeable) (Prokaryotes > Bacteria > other Gammaproteobacteria > Haemophilus)
Projected from a reference pathway through KEGG orthologs, so not all of it need apply to this organism.

[Reactions]
  L-Glutamate <=> Ammonia + 2-Oxoglutarate. L-Glutamate + NADP+ + H2O <=> 2-Oxoglutarate + Ammonia + NADPH + H+ (R00248, EC 1.4.1.4). Catalysed by glutamate dehydrogenase (NADP+): HICON_12860.
  L-Glutamate => L-Glutamine. ATP + L-Glutamate + Ammonia <=> ADP + Orthophosphate + L-Glutamine (R00253, EC 6.3.1.2). Catalysed by glutamine synthetase: HICON_05370.
  L-Glutamine => D-Glucosamine 6-phosphate. L-Glutamine + D-Fructose 6-phosphate <=> L-Glutamate + D-Glucosamine 6-phosphate (R00768, EC 2.6.1.16). Catalysed by glutamine---fructose-6-phosphate transaminase (isomerizing): HICON_09860.
  L-Glutamine => 5-Phosphoribosylamine. 5-Phosphoribosylamine + Diphosphate + L-Glutamate <=> L-Glutamine + 5-Phospho-alpha-D-ribose 1-diphosphate + H2O (R01072, EC 2.4.2.14). Catalysed by amidophosphoribosyltransferase: HICON_00900.
  L-Alanine <=> Pyruvate. L-Alanine + 2-Oxoglutarate <=> Pyruvate + L-Glutamate (R00258, EC 2.6.1.2). Catalysed by alanine-synthesizing transaminase: HICON_11890.
  L-Aspartate <=> Oxaloacetate. L-Aspartate + 2-Oxoglutarate <=> Oxaloacetate + L-Glutamate (R00355, EC 2.6.1.1). Catalysed by aspartate aminotransferase: HICON_00520.
  L-Aspartate => L-Asparagine. ATP + L-Aspartate + Ammonia <=> AMP + Diphosphate + L-Asparagine (R00483, EC 6.3.1.1). Catalysed by aspartate--ammonia ligase: HICON_08550.
  L-Aspartate => Fumarate. L-Aspartate <=> Fumarate + Ammonia (R00490, EC 4.3.1.1). Catalysed by aspartate ammonia-lyase: HICON_08850.
  L-Aspartate => N6-(1,2-Dicarboxyethyl)-AMP. GTP + IMP + L-Aspartate <=> GDP + Orthophosphate + N6-(1,2-Dicarboxyethyl)-AMP (R01135, EC 6.3.4.4). Catalysed by adenylosuccinate synthase: HICON_00660.
  N6-(1,2-Dicarboxyethyl)-AMP => Fumarate. N6-(1,2-Dicarboxyethyl)-AMP <=> Fumarate + AMP (R01083, EC 4.3.2.2). Catalysed by adenylosuccinate lyase: HICON_07590.
  L-Aspartate => N-(L-Arginino)succinate. ATP + L-Citrulline + L-Aspartate <=> AMP + Diphosphate + N-(L-Arginino)succinate (R01954, EC 6.3.4.5). Catalysed by argininosuccinate synthase: HICON_13650.
  N-(L-Arginino)succinate => Fumarate. N-(L-Arginino)succinate <=> Fumarate + L-Arginine (R01086, EC 4.3.2.1). Catalysed by argininosuccinate lyase: HICON_05930.

This pathway is Alanine, aspartate and glutamate metabolism - Haemophilus influenzae F3047 (nontypeable).
KEGG pathway hil00250
Class: Metabolism > Amino acid metabolism
